ModelinRefCondition_atocophe_c (bgoli/cbmpy-dev): Methionine Metabolism
Organism: an organism or community that the file does not name
5 reactions.
The model file names no subsystems; reactions are grouped by the subsystem or pathway that their identifiers have in BiGG, VMH, KEGG or MetaCyc, so a group may be only a fragment of its pathway.

reaction | equation | compartment | EC | gene rule | PMID
HSERTA: homoserine O-trans-acetylase | Acetyl-CoA + L-Homoserine => Coenzyme A + O Acetyl L homoserine | cytosol | 2.3.1.31 | - | -
AHCi: adenosylhomocysteinase | H2O + S-Adenosyl-L-homocysteine => Adenosine + L-Homocysteine | cytosol | 3.3.1.1 | - | -
METS: methionine synthase irreversible | L-Homocysteine + 5-Methyltetrahydrofolate => H+ + 5,6,7,8-Tetrahydrofolate + L-Methionine | cytosol | 2.1.1.13 | - | -
METAT: methionine adenosyltransferase | ATP + H2O + L-Methionine => Diphosphate + Phosphate + S-Adenosyl-L-methionine | cytosol | 2.5.1.6 | - | -
CYSTL: cystathionine b-lyase | H2O + L-Cystathionine => Pyruvate + L-Homocysteine + Ammonium | cytosol | 4.4.1.8 | - | -